SRR9205572.asm1 (Gibbons-Lab/2021_microbiome_course_data): Metabolite Repair
Organism: an organism or community that the file does not name
8 reactions and 2 genes.
The model file names no subsystems; reactions are grouped by the subsystem or pathway that their identifiers have in BiGG, VMH, KEGG or MetaCyc, so a group may be only a fragment of its pathway.

- H2O + NADH => (R)-NADHX in the cytosol. NADH hydratase, encoded by k141_46_26 (can also be spontaneous).
- Adenosine 5'-(3-{5-[(2S)-5-carbamoyl-2-hydroxy-3,4-dihydropyridin-1-yl]-5-deoxy-?-D-ribofuranosyl} dihydrogen diphosphate) <=> (R)-NADHX in the cytosol. NADHX epimerase, encoded by k141_4_48.
- H2O + NADH => Adenosine 5'-(3-{5-[(2S)-5-carbamoyl-2-hydroxy-3,4-dihydropyridin-1-yl]-5-deoxy-?-D-ribofuranosyl} dihydrogen diphosphate) in the cytosol. NADH hydratase, encoded by k141_46_26 (can also be spontaneous).
- ADP + Adenosine 5'-(3-{5-[(2S)-5-carbamoyl-2-hydroxy-3,4-dihydropyridin-1-yl]-5-deoxy-?-D-ribofuranosyl} dihydrogen diphosphate) => AMP + H+ + NADH + Phosphate in the cytosol. NADHX dehydratase, encoded by k141_4_48.
- H2O + NADPH => (R)-NADPHX in the cytosol. NADPH hydratase, encoded by k141_46_26 (can also be spontaneous).
- (R)-NADPHX <=> (S)-NADPHX in the cytosol. NADPHX epimerase, encoded by k141_4_48.
- ADP + (S)-NADPHX => AMP + H+ + NADPH + Phosphate in the cytosol. NADPHX dehydratase, encoded by k141_4_48.
- H2O + NADPH => (S)-NADPHX in the cytosol. NADPH hydratase, encoded by k141_46_26 (can also be spontaneous).